# Base excision repair - Brucella canis SVA13
KEGG pathway bcas03410
Organism: Brucella canis SVA13 (Prokaryotes > Bacteria > Alphaproteobacteria > Brucella)
Genes are placed on KEGG's reference pathway by orthology. The organism may not use every step.
Class: Genetic Information Processing > Replication and repair

[Genes]
  DA85_00810: endonuclease III [K10773; EC 3.2.2.-, 4.2.99.18]
  DA85_02355: adenine glycosylase [K03575; EC 3.2.2.31]
  DA85_10495: 5-hydroxymethyluracil DNA glycosylase [K10563; EC 3.2.2.23, 4.2.99.18]
  DA85_07940: DNA-3-methyladenine glycosidase [K01247; EC 3.2.2.21]
  DA85_11385: 3-methyladenine DNA glycosylase [K01246; EC 3.2.2.20]
  DA85_03070: DNA polymerase [K21929; EC 3.2.2.27]
  DA85_02945: DNA polymerase [K21929; EC 3.2.2.27]
  DA85_09620: exodeoxyribonuclease III [K01142; EC 3.1.11.2]
  DA85_04150: exodeoxyribonuclease III [K01142; EC 3.1.11.2]
  DA85_00605: DNA polymerase I [K02335; EC 2.7.7.7]
  DA85_06085: single-stranded DNA exonuclease [K07462; EC 3.1.-.-]
  DA85_06805: NAD-dependent DNA ligase LigA [K01972; EC 6.5.1.2]
